# Biosynthesis of amino acids - Calothrix sp. PCC 6303
KEGG pathway calt01230
Organism: Calothrix sp. PCC 6303 (Prokaryotes > Bacteria > Cyanobacteriota > Calothrix)
Projected from a reference pathway through KEGG orthologs, so not all of it need apply to this organism.
Class: Pathway map

This map presents a modular architecture of the biosynthesis pathways of twenty amino acids, which may be viewed as consisting of the core part and its extensions. The core part is the KEGG module for conversion of three-carbon compounds from glyceraldehyde-3P to pyruvate, together with the pathways around serine and glycine. This KEGG module is the most conserved one in the KEGG MODULE database and is found in almost all the completely sequenced genomes. The extensions are the pathways containing the reaction modules RM001, RM033, RM032, and RM002 for biosynthesis of branched-chain amino acids (left) and basic amino acids (bottom), and the pathways for biosynthesis of histidine and aromatic amino acids (top right). It is interesting to note that the so-called essential amino acids that cannot be synthesized in human and other organisms generally appear in these extensions. Furthermore, the bottom extension of basic amino acids appears to be most divergent containing multiple pathways for lysine biosynthesis and multiple gene sets for arginine biosynthesis.

## Valine/isoleucine biosynthesis, pyruvate => valine / 2-oxobutanoate => isoleucine (module M00019, complete in this genome)
1) Pyruvate => (S)-2-Acetolactate. (S)-2-Acetolactate + CO2 <=> 2 Pyruvate (R00226, EC 2.2.1.6). Catalysed by acetolactate synthase I/II/III large subunit: Cal6303_3279, Cal6303_3371, Cal6303_3809; acetolactate synthase I/III small subunit: Cal6303_1092.
2) (S)-2-Acetolactate <=> 3-Hydroxy-3-methyl-2-oxobutanoic acid (R05071, EC 1.1.1.86). Catalysed by ketol-acid reductoisomerase: Cal6303_0570.
3) 3-Hydroxy-3-methyl-2-oxobutanoic acid => (R)-2,3-Dihydroxy-3-methylbutanoate. (R)-2,3-Dihydroxy-3-methylbutanoate + NADP+ <=> 3-Hydroxy-3-methyl-2-oxobutanoic acid + NADPH + H+ (R04440, EC 1.1.1.86). Catalysed by ketol-acid reductoisomerase: Cal6303_0570.
* Alternative to steps 2-3: (S)-2-Acetolactate => (R)-2,3-Dihydroxy-3-methylbutanoate. (R)-2,3-Dihydroxy-3-methylbutanoate + NADP+ <=> (S)-2-Acetolactate + NADPH + H+ (R04439, EC 1.1.1.86). Catalysed by ketol-acid reductoisomerase: Cal6303_0570.
4) (R)-2,3-Dihydroxy-3-methylbutanoate => 3-Methyl-2-oxobutanoic acid. (R)-2,3-Dihydroxy-3-methylbutanoate <=> 3-Methyl-2-oxobutanoic acid + H2O (R04441, EC 4.2.1.9). Catalysed by dihydroxy-acid dehydratase: Cal6303_3012.
5) 3-Methyl-2-oxobutanoic acid <=> L-Valine. L-Valine + 2-Oxoglutarate <=> 3-Methyl-2-oxobutanoic acid + L-Glutamate (R01214, EC 2.6.1.42). Catalysed by branched-chain amino acid aminotransferase: Cal6303_5497.
6) New starting compound: 2-Oxobutanoate => (S)-2-Aceto-2-hydroxybutanoate. Pyruvate + 2-Oxobutanoate <=> (S)-2-Aceto-2-hydroxybutanoate + CO2 (R08648, EC 2.2.1.6). Catalysed by acetolactate synthase I/II/III large subunit: Cal6303_3279, Cal6303_3371, Cal6303_3809; acetolactate synthase I/III small subunit: Cal6303_1092.
7) (S)-2-Aceto-2-hydroxybutanoate <=> (R)-3-Hydroxy-3-methyl-2-oxopentanoate (R05069, EC 1.1.1.86). Catalysed by ketol-acid reductoisomerase: Cal6303_0570.
8) (R)-3-Hydroxy-3-methyl-2-oxopentanoate => (R)-2,3-Dihydroxy-3-methylpentanoate. (R)-2,3-Dihydroxy-3-methylpentanoate + NADP+ <=> (R)-3-Hydroxy-3-methyl-2-oxopentanoate + NADPH + H+ (R05068, EC 1.1.1.86). Catalysed by ketol-acid reductoisomerase: Cal6303_0570.
9) (R)-2,3-Dihydroxy-3-methylpentanoate => (S)-3-Methyl-2-oxopentanoic acid. (R)-2,3-Dihydroxy-3-methylpentanoate <=> (S)-3-Methyl-2-oxopentanoic acid + H2O (R05070, EC 4.2.1.9). Catalysed by dihydroxy-acid dehydratase: Cal6303_3012.
10) (S)-3-Methyl-2-oxopentanoic acid <=> L-Isoleucine. L-Isoleucine + 2-Oxoglutarate <=> (S)-3-Methyl-2-oxopentanoic acid + L-Glutamate (R02199, EC 2.6.1.42). Catalysed by branched-chain amino acid aminotransferase: Cal6303_5497.

## Lysine biosynthesis, DAP aminotransferase pathway, aspartate => lysine (module M00527, complete in this genome)
1) L-Aspartate => 4-Phospho-L-aspartate. ATP + L-Aspartate <=> ADP + 4-Phospho-L-aspartate (R00480, EC 2.7.2.4). Catalysed by aspartate kinase: Cal6303_3410.
2) 4-Phospho-L-aspartate => L-Aspartate 4-semialdehyde. L-Aspartate 4-semialdehyde + Orthophosphate + NADP+ <=> 4-Phospho-L-aspartate + NADPH + H+ (R02291, EC 1.2.1.11). Catalysed by aspartate-semialdehyde dehydrogenase: Cal6303_3447.
3) L-Aspartate 4-semialdehyde => (2S,4S)-4-Hydroxy-2,3,4,5-tetrahydrodipicolinate. L-Aspartate 4-semialdehyde + Pyruvate <=> (2S,4S)-4-Hydroxy-2,3,4,5-tetrahydrodipicolinate + H2O (R10147, EC 4.3.3.7). Catalysed by 4-hydroxy-tetrahydrodipicolinate synthase: Cal6303_3448.
4) (2S,4S)-4-Hydroxy-2,3,4,5-tetrahydrodipicolinate => 2,3,4,5-Tetrahydrodipicolinate. 2,3,4,5-Tetrahydrodipicolinate + NAD+ + H2O <=> (2S,4S)-4-Hydroxy-2,3,4,5-tetrahydrodipicolinate + NADH + H+ (R04198, EC 1.17.1.8). Catalysed by 4-hydroxy-tetrahydrodipicolinate reductase: Cal6303_3761. Alternatively: 2,3,4,5-Tetrahydrodipicolinate + NADP+ + H2O <=> (2S,4S)-4-Hydroxy-2,3,4,5-tetrahydrodipicolinate + NADPH + H+ (R04199, EC 1.17.1.8). Catalysed by 4-hydroxy-tetrahydrodipicolinate reductase: Cal6303_3761.
5) 2,3,4,5-Tetrahydrodipicolinate => LL-2,6-Diaminoheptanedioate. LL-2,6-Diaminoheptanedioate + 2-Oxoglutarate <=> 2,3,4,5-Tetrahydrodipicolinate + L-Glutamate + H2O (R07613, EC 2.6.1.83). Catalysed by LL-diaminopimelate aminotransferase: Cal6303_2908, Cal6303_3493.
6) LL-2,6-Diaminoheptanedioate <=> meso-2,6-Diaminoheptanedioate (R02735, EC 5.1.1.7). Catalysed by diaminopimelate epimerase: Cal6303_0437.
7) meso-2,6-Diaminoheptanedioate => L-Lysine. meso-2,6-Diaminoheptanedioate <=> L-Lysine + CO2 (R00451, EC 4.1.1.20). Catalysed by diaminopimelate decarboxylase: Cal6303_5303.

## Glycolysis, core module involving three-carbon compounds (module M00002, complete in this genome)
1) Glycerone phosphate <=> D-Glyceraldehyde 3-phosphate. D-Glyceraldehyde 3-phosphate <=> Glycerone phosphate (R01015, EC 5.3.1.1). Catalysed by triosephosphate isomerase (TIM): Cal6303_3680.
2) D-Glyceraldehyde 3-phosphate <=> 3-Phospho-D-glyceroyl phosphate. D-Glyceraldehyde 3-phosphate + Orthophosphate + NAD+ <=> 3-Phospho-D-glyceroyl phosphate + NADH + H+ (R01061, EC 1.2.1.12, 1.2.1.59). Catalysed by glyceraldehyde 3-phosphate dehydrogenase (phosphorylating): Cal6303_1805; glyceraldehyde-3-phosphate dehydrogenase (NAD(P)+) (phosphorylating): Cal6303_4016. Alternatively: D-Glyceraldehyde 3-phosphate + Orthophosphate + NADP+ <=> 3-Phospho-D-glyceroyl phosphate + NADPH + H+ (R01063, EC 1.2.1.59). Catalysed by glyceraldehyde-3-phosphate dehydrogenase (NAD(P)+) (phosphorylating): Cal6303_4016.
3) 3-Phospho-D-glyceroyl phosphate <=> 3-Phospho-D-glycerate. ATP + 3-Phospho-D-glycerate <=> ADP + 3-Phospho-D-glyceroyl phosphate (R01512, EC 2.7.2.3). Catalysed by phosphoglycerate kinase: Cal6303_3229.
4) 3-Phospho-D-glycerate <=> 2-Phospho-D-glycerate. 2-Phospho-D-glycerate <=> 3-Phospho-D-glycerate (R01518, EC 5.4.2.12). Catalysed by 2,3-bisphosphoglycerate-independent phosphoglycerate mutase: Cal6303_4728.
5) 2-Phospho-D-glycerate <=> Phosphoenolpyruvate. 2-Phospho-D-glycerate <=> Phosphoenolpyruvate + H2O (R00658, EC 4.2.1.11). Catalysed by enolase 1/2/3: Cal6303_0541.
6) Phosphoenolpyruvate => Pyruvate. ATP + Pyruvate <=> ADP + Phosphoenolpyruvate (R00200, EC 2.7.1.40). Catalysed by pyruvate kinase: Cal6303_0554.

## Tryptophan biosynthesis, chorismate => tryptophan (module M00023, complete in this genome)
1) Chorismate => Anthranilate. Chorismate + Ammonia <=> Anthranilate + Pyruvate + H2O (R00985, EC 4.1.3.27). Catalysed by anthranilate synthase component I: Cal6303_1285; anthranilate synthase component II: Cal6303_4026. Alternatively: Chorismate + L-Glutamine <=> Anthranilate + Pyruvate + L-Glutamate (R00986, EC 4.1.3.27). Catalysed by anthranilate synthase component I: Cal6303_1285; anthranilate synthase component II: Cal6303_4026.
2) Anthranilate => N-(5-Phospho-D-ribosyl)anthranilate. N-(5-Phospho-D-ribosyl)anthranilate + Diphosphate <=> Anthranilate + 5-Phospho-alpha-D-ribose 1-diphosphate (R01073, EC 2.4.2.18). Catalysed by anthranilate phosphoribosyltransferase: Cal6303_1528.
3) N-(5-Phospho-D-ribosyl)anthranilate <=> 1-(2-Carboxyphenylamino)-1-deoxy-D-ribulose 5-phosphate (R03509, EC 5.3.1.24). Catalysed by phosphoribosylanthranilate isomerase: Cal6303_4373.
4) 1-(2-Carboxyphenylamino)-1-deoxy-D-ribulose 5-phosphate => Indoleglycerol phosphate. 1-(2-Carboxyphenylamino)-1-deoxy-D-ribulose 5-phosphate <=> Indoleglycerol phosphate + CO2 + H2O (R03508, EC 4.1.1.48). Catalysed by indole-3-glycerol phosphate synthase: Cal6303_1939.
5) Indoleglycerol phosphate => L-Tryptophan. L-Serine + Indoleglycerol phosphate <=> L-Tryptophan + D-Glyceraldehyde 3-phosphate + H2O (R02722, EC 4.2.1.20). Catalysed by tryptophan synthase alpha chain: Cal6303_4042; tryptophan synthase beta chain: Cal6303_2098.

## Threonine biosynthesis, aspartate => homoserine => threonine (module M00018, complete in this genome)
1) L-Aspartate => 4-Phospho-L-aspartate. Reaction R00480 (Cal6303_3410), as in step 1 of module M00527.
2) 4-Phospho-L-aspartate => L-Aspartate 4-semialdehyde. Reaction R02291 (Cal6303_3447), as in step 2 of module M00527.
3) L-Aspartate 4-semialdehyde => L-Homoserine. L-Homoserine + NAD+ <=> L-Aspartate 4-semialdehyde + NADH + H+ (R01773, EC 1.1.1.3). Catalysed by homoserine dehydrogenase: Cal6303_3865. Alternatively: L-Homoserine + NADP+ <=> L-Aspartate 4-semialdehyde + NADPH + H+ (R01775, EC 1.1.1.3). Catalysed by homoserine dehydrogenase: Cal6303_3865.
4) L-Homoserine => O-Phospho-L-homoserine. ATP + L-Homoserine <=> ADP + O-Phospho-L-homoserine (R01771, EC 2.7.1.39). Catalysed by homoserine kinase: Cal6303_3833.
5) O-Phospho-L-homoserine => L-Threonine. O-Phospho-L-homoserine + H2O <=> L-Threonine + Orthophosphate (R01466, EC 4.2.3.1). Catalysed by threonine synthase: Cal6303_1872, Cal6303_3350.

## Ornithine biosynthesis, glutamate => ornithine (module M00028, complete in this genome)
1) L-Glutamate => N-Acetyl-L-glutamate. Acetyl-CoA + L-Glutamate <=> CoA + N-Acetyl-L-glutamate (R00259, EC 2.3.1.1). Catalysed by glutamate N-acetyltransferase / amino-acid N-acetyltransferase: Cal6303_4915.
2) N-Acetyl-L-glutamate => N-Acetyl-L-glutamate 5-phosphate. ATP + N-Acetyl-L-glutamate <=> ADP + N-Acetyl-L-glutamate 5-phosphate (R02649, EC 2.7.2.8). Catalysed by acetylglutamate kinase: Cal6303_3541.
3) N-Acetyl-L-glutamate 5-phosphate => N-Acetyl-L-glutamate 5-semialdehyde. N-Acetyl-L-glutamate 5-semialdehyde + Orthophosphate + NADP+ <=> N-Acetyl-L-glutamate 5-phosphate + NADPH + H+ (R03443, EC 1.2.1.38). Catalysed by N-acetyl-gamma-glutamyl-phosphate reductase: Cal6303_0768.
4) N-Acetyl-L-glutamate 5-semialdehyde => N-Acetylornithine. N-Acetylornithine + 2-Oxoglutarate <=> N-Acetyl-L-glutamate 5-semialdehyde + L-Glutamate (R02283, EC 2.6.1.11). Catalysed by acetylornithine/N-succinyldiaminopimelate aminotransferase: Cal6303_3806.
5) N-Acetylornithine => L-Ornithine. N-Acetylornithine + L-Glutamate <=> L-Ornithine + N-Acetyl-L-glutamate (R02282, EC 2.3.1.35). Catalysed by glutamate N-acetyltransferase / amino-acid N-acetyltransferase: Cal6303_4915.

## Pentose phosphate pathway, non-oxidative phase, fructose-6P => ribose-5P (module M00007, complete in this genome)
1) D-Fructose 6-phosphate + D-Glyceraldehyde 3-phosphate <=> D-Erythrose 4-phosphate + D-Xylulose 5-phosphate (R01067, EC 2.2.1.1). Catalysed by transketolase: Cal6303_5001.
2) D-Erythrose 4-phosphate + D-Fructose 6-phosphate <=> Sedoheptulose 7-phosphate + D-Glyceraldehyde 3-phosphate. Sedoheptulose 7-phosphate + D-Glyceraldehyde 3-phosphate <=> D-Erythrose 4-phosphate + D-Fructose 6-phosphate (R08575, EC 2.2.1.2). Catalysed by transaldolase: Cal6303_2968, Cal6303_3941.
3) Sedoheptulose 7-phosphate + D-Glyceraldehyde 3-phosphate <=> D-Ribose 5-phosphate + D-Xylulose 5-phosphate (R01641, EC 2.2.1.1). Catalysed by transketolase: Cal6303_5001.
4) D-Xylulose 5-phosphate <=> D-Ribulose 5-phosphate. D-Ribulose 5-phosphate <=> D-Xylulose 5-phosphate (R01529, EC 5.1.3.1). Catalysed by ribulose-phosphate 3-epimerase: Cal6303_4763.
5) D-Ribulose 5-phosphate <=> D-Ribose 5-phosphate. D-Ribose 5-phosphate <=> D-Ribulose 5-phosphate (R01056, EC 5.3.1.6). Catalysed by ribose 5-phosphate isomerase A: Cal6303_0735.

## Citrate cycle, first carbon oxidation, oxaloacetate => 2-oxoglutarate (module M00010, complete in this genome)
1) Oxaloacetate + Acetyl-CoA => Citrate. Citrate + CoA <=> Acetyl-CoA + H2O + Oxaloacetate (R00351, EC 2.3.3.1). Catalysed by citrate synthase: Cal6303_4633.
2) Citrate => Isocitrate. Citrate <=> cis-Aconitate + H2O (R01325, EC 4.2.1.3). Catalysed by aconitate hydratase 2 / 2-methylisocitrate dehydratase: Cal6303_5027. Then: Isocitrate <=> cis-Aconitate + H2O (R01900, EC 4.2.1.3). Catalysed by aconitate hydratase 2 / 2-methylisocitrate dehydratase: Cal6303_5027. Alternatively: Citrate <=> Isocitrate (R01324, EC 4.2.1.3). Catalysed by aconitate hydratase 2 / 2-methylisocitrate dehydratase: Cal6303_5027.
3) Isocitrate => 2-Oxoglutarate. Isocitrate + NADP+ <=> Oxalosuccinate + NADPH + H+ (R01899, EC 1.1.1.42). Catalysed by isocitrate dehydrogenase: Cal6303_4000. Then: Oxalosuccinate <=> 2-Oxoglutarate + CO2 (R00268, EC 1.1.1.42). Catalysed by isocitrate dehydrogenase: Cal6303_4000. Alternatively: Isocitrate + NADP+ <=> 2-Oxoglutarate + CO2 + NADPH + H+ (R00267, EC 1.1.1.42). Catalysed by isocitrate dehydrogenase: Cal6303_4000.

## Proline biosynthesis, glutamate => proline (module M00015, complete in this genome)
1) L-Glutamate => L-Glutamyl 5-phosphate. ATP + L-Glutamate <=> ADP + L-Glutamyl 5-phosphate (R00239, EC 2.7.2.11). Catalysed by glutamate 5-kinase: Cal6303_5471.
2) L-Glutamyl 5-phosphate => L-Glutamate 5-semialdehyde. L-Glutamate 5-semialdehyde + Orthophosphate + NADP+ <=> L-Glutamyl 5-phosphate + NADPH + H+ (R03313, EC 1.2.1.41). Catalysed by glutamate-5-semialdehyde dehydrogenase: Cal6303_1449, Cal6303_4473.
3) L-Glutamate 5-semialdehyde => (S)-1-Pyrroline-5-carboxylate. L-Glutamate 5-semialdehyde <=> (S)-1-Pyrroline-5-carboxylate + H2O (R03314). Non-enzymatic.
4) (S)-1-Pyrroline-5-carboxylate => L-Proline. L-Proline + NADP+ <=> (S)-1-Pyrroline-5-carboxylate + NADPH + H+ (R01251, EC 1.5.1.2). Catalysed by pyrroline-5-carboxylate reductase: Cal6303_5587.

## Arginine biosynthesis, ornithine => arginine (module M00844, complete in this genome)
1) Carbamoyl phosphate + L-Ornithine => L-Citrulline. Carbamoyl phosphate + L-Ornithine <=> Orthophosphate + L-Citrulline (R01398, EC 2.1.3.3). Catalysed by ornithine carbamoyltransferase: Cal6303_4987.
2) L-Citrulline + L-Aspartate => N-(L-Arginino)succinate. ATP + L-Citrulline + L-Aspartate <=> AMP + Diphosphate + N-(L-Arginino)succinate (R01954, EC 6.3.4.5). Catalysed by argininosuccinate synthase: Cal6303_2925.
3) N-(L-Arginino)succinate => L-Arginine + Fumarate. N-(L-Arginino)succinate <=> Fumarate + L-Arginine (R01086, EC 4.3.2.1). Catalysed by argininosuccinate lyase: Cal6303_1653.

## Cysteine biosynthesis, serine => cysteine (module M00021, complete in this genome)
1) L-Serine => O-Acetyl-L-serine. L-Serine + Acetyl-CoA <=> O-Acetyl-L-serine + CoA (R00586, EC 2.3.1.30). Catalysed by serine O-acetyltransferase: Cal6303_0629, Cal6303_3647.
2) O-Acetyl-L-serine + Hydrogen sulfide => L-Cysteine. O-Acetyl-L-serine + Hydrogen sulfide <=> L-Cysteine + Acetate (R00897, EC 2.5.1.47). Catalysed by cysteine synthase: Cal6303_0106, Cal6303_3925, Cal6303_4885.

## Histidine biosynthesis, PRPP => histidine (module M00026, partly present)
1) 5-Phospho-alpha-D-ribose 1-diphosphate => 1-(5-Phospho-D-ribosyl)-ATP. 1-(5-Phospho-D-ribosyl)-ATP + Diphosphate <=> ATP + 5-Phospho-alpha-D-ribose 1-diphosphate (R01071, EC 2.4.2.17). Catalysed by ATP phosphoribosyltransferase: Cal6303_1308; ATP phosphoribosyltransferase regulatory subunit: Cal6303_4376.
2) 1-(5-Phospho-D-ribosyl)-ATP => Phosphoribosyl-AMP. 1-(5-Phospho-D-ribosyl)-ATP + H2O <=> Phosphoribosyl-AMP + Diphosphate (R04035, EC 3.6.1.31). Catalysed by phosphoribosyl-AMP cyclohydrolase / phosphoribosyl-ATP pyrophosphohydrolase: Cal6303_4877.
3) Phosphoribosyl-AMP => 5-(5-Phospho-D-ribosylaminoformimino)-1-(5-phosphoribosyl)-imidazole-4-carboxamide. Phosphoribosyl-AMP + H2O <=> 5-(5-Phospho-D-ribosylaminoformimino)-1-(5-phosphoribosyl)-imidazole-4-carboxamide (R04037, EC 3.5.4.19). Catalysed by phosphoribosyl-AMP cyclohydrolase: Cal6303_1670; phosphoribosyl-AMP cyclohydrolase / phosphoribosyl-ATP pyrophosphohydrolase: Cal6303_4877.
4) 5-(5-Phospho-D-ribosylaminoformimino)-1-(5-phosphoribosyl)-imidazole-4-carboxamide <=> N-(5'-Phospho-D-1'-ribulosylformimino)-5-amino-1-(5''-phospho-D-ribosyl)-4-imidazolecarboxamide (R04640, EC 5.3.1.16). Catalysed by phosphoribosylformimino-5-aminoimidazole carboxamide ribotide isomerase: Cal6303_4496.
5) N-(5'-Phospho-D-1'-ribulosylformimino)-5-amino-1-(5''-phospho-D-ribosyl)-4-imidazolecarboxamide => D-erythro-1-(Imidazol-4-yl)glycerol 3-phosphate. N-(5'-Phospho-D-1'-ribulosylformimino)-5-amino-1-(5''-phospho-D-ribosyl)-4-imidazolecarboxamide + L-Glutamine <=> D-erythro-1-(Imidazol-4-yl)glycerol 3-phosphate + 1-(5'-Phosphoribosyl)-5-amino-4-imidazolecarboxamide + L-Glutamate (R04558, EC 4.3.2.10). Catalysed by imidazole glycerol-phosphate synthase subunit HisF: Cal6303_1977; imidazole glycerol-phosphate synthase subunit HisH: Cal6303_4381.
6) D-erythro-1-(Imidazol-4-yl)glycerol 3-phosphate => 3-(Imidazol-4-yl)-2-oxopropyl phosphate. D-erythro-1-(Imidazol-4-yl)glycerol 3-phosphate <=> 3-(Imidazol-4-yl)-2-oxopropyl phosphate + H2O (R03457, EC 4.2.1.19). Catalysed by imidazoleglycerol-phosphate dehydratase: Cal6303_3281.
7) 3-(Imidazol-4-yl)-2-oxopropyl phosphate => L-Histidinol phosphate. L-Histidinol phosphate + 2-Oxoglutarate <=> 3-(Imidazol-4-yl)-2-oxopropyl phosphate + L-Glutamate (R03243, EC 2.6.1.9). Catalysed by histidinol-phosphate aminotransferase: Cal6303_5220.
8) L-Histidinol phosphate => L-Histidinol. Reaction R03013. No gene is listed for this step.
9) L-Histidinol => L-Histidinal. L-Histidinol + NAD+ <=> L-Histidinal + NADH + H+ (R03012, EC 1.1.1.23). Catalysed by histidinol dehydrogenase: Cal6303_3021, Cal6303_4691.
10) L-Histidinal => L-Histidine. L-Histidinal + H2O + NAD+ <=> L-Histidine + NADH + H+ (R01163, EC 1.1.1.23). Catalysed by histidinol dehydrogenase: Cal6303_3021, Cal6303_4691.

## Shikimate pathway, phosphoenolpyruvate + erythrose-4P => chorismate (module M00022, partly present)
1) Phosphoenolpyruvate + D-Erythrose 4-phosphate => 2-Dehydro-3-deoxy-D-arabino-heptonate 7-phosphate. Phosphoenolpyruvate + D-Erythrose 4-phosphate + H2O <=> 2-Dehydro-3-deoxy-D-arabino-heptonate 7-phosphate + Orthophosphate (R01826, EC 2.5.1.54). Catalysed by 3-deoxy-7-phosphoheptulonate synthase: Cal6303_2091, Cal6303_2964.
2) 2-Dehydro-3-deoxy-D-arabino-heptonate 7-phosphate => 3-Dehydroquinate. 2-Dehydro-3-deoxy-D-arabino-heptonate 7-phosphate <=> 3-Dehydroquinate + Orthophosphate (R03083, EC 4.2.3.4). Catalysed by 3-dehydroquinate synthase: Cal6303_1880.
3) 3-Dehydroquinate => 3-Dehydroshikimate. 3-Dehydroquinate <=> 3-Dehydroshikimate + H2O (R03084, EC 4.2.1.10). Catalysed by 3-dehydroquinate dehydratase II: Cal6303_3779.
4) 3-Dehydroshikimate => Shikimate. Reaction R02413. No gene is listed for this step.
5) Shikimate => Shikimate 3-phosphate. ATP + Shikimate <=> ADP + Shikimate 3-phosphate (R02412, EC 2.7.1.71). Catalysed by shikimate kinase: Cal6303_1080.
6) Shikimate 3-phosphate => 5-O-(1-Carboxyvinyl)-3-phosphoshikimate. Phosphoenolpyruvate + Shikimate 3-phosphate <=> Orthophosphate + 5-O-(1-Carboxyvinyl)-3-phosphoshikimate (R03460, EC 2.5.1.19). Catalysed by 3-phosphoshikimate 1-carboxyvinyltransferase: Cal6303_3666.
7) 5-O-(1-Carboxyvinyl)-3-phosphoshikimate => Chorismate. 5-O-(1-Carboxyvinyl)-3-phosphoshikimate <=> Chorismate + Orthophosphate (R01714, EC 4.2.3.5). Catalysed by chorismate synthase: Cal6303_0056.

## Phenylalanine biosynthesis, chorismate => phenylpyruvate => phenylalanine (module M00024, partly present)
1) Chorismate <=> Prephenate (R01715, EC 5.4.99.5). Catalysed by chorismate mutase: Cal6303_0557.
2) Prephenate => Phenylpyruvate. Prephenate <=> Phenylpyruvate + H2O + CO2 (R01373, EC 4.2.1.51). Catalysed by prephenate dehydratase: Cal6303_1515.
3) Phenylpyruvate => L-Phenylalanine. L-Phenylalanine + 2-Oxoglutarate <=> Phenylpyruvate + L-Glutamate (R00694, EC 2.6.1.1, 2.6.1.9). Catalysed by aspartate aminotransferase: Cal6303_0072; histidinol-phosphate aminotransferase: Cal6303_5220.

## Isoleucine biosynthesis, pyruvate => 2-oxobutanoate (module M00535, partly present)
1) Pyruvate => (R)-2-Methylmalate. Reaction R07399. No gene is listed for this step.
2) (R)-2-Methylmalate => 2-Methylmaleate. (R)-2-Methylmalate <=> 2-Methylmaleate + H2O (R03896, EC 4.2.1.35). Catalysed by 3-isopropylmalate/(R)-2-methylmalate dehydratase large subunit: Cal6303_3644; 3-isopropylmalate/(R)-2-methylmalate dehydratase small subunit: Cal6303_3645.
3) 2-Methylmaleate => D-erythro-3-Methylmalate. 2-Methylmaleate + H2O <=> D-erythro-3-Methylmalate (R03898, EC 4.2.1.35). Catalysed by 3-isopropylmalate/(R)-2-methylmalate dehydratase large subunit: Cal6303_3644; 3-isopropylmalate/(R)-2-methylmalate dehydratase small subunit: Cal6303_3645.
4) D-erythro-3-Methylmalate => 2-Oxobutanoate. 2-Oxobutanoate + CO2 + NADH + H+ <=> D-erythro-3-Methylmalate + NAD+ (R00994, EC 1.1.1.85). Catalysed by 3-isopropylmalate dehydrogenase: Cal6303_4314.

## Serine biosynthesis, glycerate-3P => serine (module M00020, partly present)
1) 3-Phospho-D-glycerate <=> 3-Phosphonooxypyruvate. 3-Phospho-D-glycerate + NAD+ <=> 3-Phosphonooxypyruvate + NADH + H+ (R01513, EC 1.1.1.95). Catalysed by D-3-phosphoglycerate dehydrogenase / 2-oxoglutarate reductase: Cal6303_3841.
2) 3-Phosphonooxypyruvate <=> O-Phospho-L-serine. O-Phospho-L-serine + 2-Oxoglutarate <=> 3-Phosphonooxypyruvate + L-Glutamate (R04173, EC 2.6.1.52). Catalysed by phosphoserine aminotransferase: Cal6303_0946.
3) O-Phospho-L-serine => L-Serine. Reaction R00582. No gene is listed for this step.

## Further reactions
* N-Succinyl-2-L-amino-6-oxoheptanedioate => N-Succinyl-LL-2,6-diaminoheptanedioate. N-Succinyl-LL-2,6-diaminoheptanedioate + 2-Oxoglutarate <=> N-Succinyl-2-L-amino-6-oxoheptanedioate + L-Glutamate (R04475, EC 2.6.1.17). Catalysed by acetylornithine/N-succinyldiaminopimelate aminotransferase: Cal6303_3806.
* L-Homocysteine => L-Methionine. 5-Methyltetrahydrofolate + L-Homocysteine <=> Tetrahydrofolate + L-Methionine (R00946, EC 2.1.1.13). Catalysed by 5-methyltetrahydrofolate--homocysteine methyltransferase: Cal6303_3820.
* L-Threonine => 2-Oxobutanoate. L-Threonine <=> 2-Oxobutanoate + Ammonia (R00996, EC 4.3.1.19). Catalysed by threonine dehydratase: Cal6303_0487.
* L-Methionine => S-Adenosyl-L-methionine. Orthophosphate + Diphosphate + S-Adenosyl-L-methionine <=> ATP + L-Methionine + H2O (R00177, EC 2.5.1.6). Catalysed by S-adenosylmethionine synthetase: Cal6303_3868.
* D-Fructose 1,6-bisphosphate <=> D-Glyceraldehyde 3-phosphate. D-Fructose 1,6-bisphosphate <=> Glycerone phosphate + D-Glyceraldehyde 3-phosphate (R01068, EC 4.1.2.13). Catalysed by fructose-bisphosphate aldolase, class II: Cal6303_3461.
* 3-(4-Hydroxyphenyl)pyruvate => L-Tyrosine. L-Tyrosine + 2-Oxoglutarate <=> 3-(4-Hydroxyphenyl)pyruvate + L-Glutamate (R00734, EC 2.6.1.1, 2.6.1.9). Catalysed by aspartate aminotransferase: Cal6303_0072; histidinol-phosphate aminotransferase: Cal6303_5220.
* L-Arogenate => L-Phenylalanine. L-Arogenate <=> L-Phenylalanine + H2O + CO2 (R00691, EC 4.2.1.51). Catalysed by prephenate dehydratase: Cal6303_1515.
* D-Ribose 5-phosphate => 5-Phospho-alpha-D-ribose 1-diphosphate. ATP + D-Ribose 5-phosphate <=> AMP + 5-Phospho-alpha-D-ribose 1-diphosphate (R01049, EC 2.7.6.1). Catalysed by ribose-phosphate pyrophosphokinase: Cal6303_1151.
* L-Aspartate 4-semialdehyde => L-2,4-Diaminobutanoate. L-Glutamate + L-Aspartate 4-semialdehyde <=> 2-Oxoglutarate + L-2,4-Diaminobutanoate (R06977, EC 2.6.1.76). Catalysed by diaminobutyrate-2-oxoglutarate transaminase: Cal6303_2600.
* 3-Methyl-2-oxobutanoic acid => alpha-Isopropylmalate. alpha-Isopropylmalate + CoA <=> Acetyl-CoA + 3-Methyl-2-oxobutanoic acid + H2O (R01213, EC 2.3.3.13). Catalysed by 2-isopropylmalate synthase: Cal6303_0178, Cal6303_4213, Cal6303_5578.
* alpha-Isopropylmalate => (2R,3S)-3-Isopropylmalate. (2R,3S)-3-Isopropylmalate <=> alpha-Isopropylmalate (R10170, EC 4.2.1.33). Catalysed by 3-isopropylmalate/(R)-2-methylmalate dehydratase large subunit: Cal6303_3644; 3-isopropylmalate/(R)-2-methylmalate dehydratase small subunit: Cal6303_3645.
* (2R,3S)-3-Isopropylmalate => 4-Methyl-2-oxopentanoate. (2R,3S)-3-Isopropylmalate + NAD+ <=> 4-Methyl-2-oxopentanoate + CO2 + NADH + H+ (R10052, EC 1.1.1.85). Catalysed by 3-isopropylmalate dehydrogenase: Cal6303_4314.
* L-Aspartate <=> Oxaloacetate. L-Aspartate + 2-Oxoglutarate <=> Oxaloacetate + L-Glutamate (R00355, EC 2.6.1.1). Catalysed by aspartate aminotransferase: Cal6303_0072.
* L-Aspartate => L-Asparagine. ATP + L-Aspartate + L-Glutamine + H2O <=> AMP + Diphosphate + L-Asparagine + L-Glutamate (R00578, EC 6.3.5.4). Catalysed by asparagine synthase (glutamine-hydrolysing): Cal6303_0851, Cal6303_1905, Cal6303_1955.
* L-Glutamate => L-Glutamine. ATP + L-Glutamate + Ammonia <=> ADP + Orthophosphate + L-Glutamine (R00253, EC 6.3.1.2). Catalysed by glutamine synthetase: Cal6303_5132.
* Glycine <=> L-Serine. 5,10-Methylenetetrahydrofolate + Glycine + H2O <=> Tetrahydrofolate + L-Serine (R00945, EC 2.1.2.1). Catalysed by glycine hydroxymethyltransferase: Cal6303_3219.
* L-Serine => Pyruvate. L-Serine <=> Pyruvate + Ammonia (R00220, EC 4.3.1.19). Catalysed by threonine dehydratase: Cal6303_0487.
* (S)-1-Pyrroline-5-carboxylate => L-Proline. L-Proline + NAD+ <=> (S)-1-Pyrroline-5-carboxylate + NADH + H+ (R01248, EC 1.5.1.2). Catalysed by pyrroline-5-carboxylate reductase: Cal6303_5587.
* O-Phospho-L-serine => L-Cysteine. O-Phospho-L-serine + Hydrogen sulfide <=> L-Cysteine + Orthophosphate (R07274, EC 2.5.1.47). Catalysed by cysteine synthase: Cal6303_0106, Cal6303_3925, Cal6303_4885.
* L-Histidinol => L-Histidine. L-Histidinol + 2 NAD+ + H2O <=> L-Histidine + 2 NADH + 2 H+ (R01158, EC 1.1.1.23). Catalysed by histidinol dehydrogenase: Cal6303_3021, Cal6303_4691.
* L-Leucine <=> 4-Methyl-2-oxopentanoate. L-Leucine + 2-Oxoglutarate <=> 4-Methyl-2-oxopentanoate + L-Glutamate (R01090, EC 2.6.1.42). Catalysed by branched-chain amino acid aminotransferase: Cal6303_5497.

## Modules complete in this genome
* Lysine biosynthesis, DAP aminotransferase pathway, aspartate => lysine (M00527)
* Valine/isoleucine biosynthesis, pyruvate => valine / 2-oxobutanoate => isoleucine (M00019)
* Cysteine biosynthesis, serine => cysteine (M00021)
* Tryptophan biosynthesis, chorismate => tryptophan (M00023)
* Ornithine biosynthesis, glutamate => ornithine (M00028)
* Citrate cycle, first carbon oxidation, oxaloacetate => 2-oxoglutarate (M00010)
* Glycolysis, core module involving three-carbon compounds (M00002)
* PRPP biosynthesis, ribose-5P => PRPP (M00005)
* Pentose phosphate pathway, non-oxidative phase, fructose-6P => ribose-5P (M00007)
* Proline biosynthesis, glutamate => proline (M00015)
* Threonine biosynthesis, aspartate => homoserine => threonine (M00018)
* Isoleucine biosynthesis, threonine => 2-oxobutanoate => isoleucine (M00570)
* Leucine biosynthesis, 2-oxoisovalerate => 2-oxoisocaproate (M00432)
* Arginine biosynthesis, ornithine => arginine (M00844)
